One subsystem of Achromobacter xylosoxidans HH1101_G1394 (cristalzucsd/Achromobacter_xylosoxidans), a genome-scale metabolic model of Achromobacter xylosoxidans: 41 reactions and 34 genes.
The model file names no subsystems; reactions are grouped by the subsystem or pathway that their identifiers have in BiGG, VMH, KEGG or MetaCyc, so a group may be only a fragment of its pathway.

1. 3-deoxy -D-manno-octulosonic -acid 8-phosphate synthase, EC 2.5.1.55
   Phosphoenolpyruvate + H2O + D-Arabinose 5-phosphate => Phosphate + 3-Deoxy-D-manno-octulosonate 8-phosphate  (cytoplasm)
   Genes: fig|222.470.peg.4104
   Rhea 14054, 14053; KEGG R03254; MetaNetX MNXR141202

2. 3-deoxy-manno-octulosonate-8-phosphatase, EC 3.1.3.45
   H2O + 3-Deoxy-D-manno-octulosonate 8-phosphate => Phosphate + 3-Deoxy-D-manno-2-octulosonate  (cytoplasm)
   Genes: fig|222.470.peg.2367
   Rhea 11501, 11503; MetaNetX MNXR141191

3. 3-deoxy-manno-octulosonate cytidylyltransferase, EC 2.7.7.38
   CTP + 3-Deoxy-D-manno-2-octulosonate => Diphosphate + CMP-3-deoxy-D-manno-octulosonate  (cytoplasm)
   Genes: fig|222.470.peg.5154
   Rhea 23449, 23448; MetaNetX MNXR100932

4. 3-deoxy-D-manno-octulosonic acid transferase, EC 2.4.99.12
   CMP-3-deoxy-D-manno-octulosonate + 2,3,2'3'-Tetrakis(beta-hydroxymyristoyl)-D-glucosaminyl-1,6-beta-D-glucosamine 1,4'-bisphosphate => H+ + CMP + KDO-lipid IV(A)  (cytoplasm)
   Genes: fig|222.470.peg.2218
   Rhea 28067, 28068; KEGG R04658; MetaNetX MNXR101683

5. 3-deoxy-D-manno-octulosonic acid transferase, EC 2.4.99.13
   CMP-3-deoxy-D-manno-octulosonate + KDO-lipid IV(A) => H+ + CMP + KDO(2)-lipid IV(A)  (cytoplasm)
   Genes: fig|222.470.peg.2218
   Rhea 28063, 28062; KEGG R05074, R06285; MetaNetX MNXR101684

6. Endotoxin Synthesis (lauroyl transferase), EC 2.3.1.241
   Dodecanoyl-ACP (n-C12:0ACP) + KDO(2)-lipid IV(A) => KDO(2)-lipid IV(A) with laurate + Acyl carrier protein  (cytoplasm)
   Genes: fig|222.470.peg.2252 or fig|222.470.peg.2252
   MetaNetX MNXR97899

7. UDP-N-acetylglucosamine acyltransferase, EC 2.3.1.129
   UDP-N-acetyl-D-glucosamine + (R)-3-Hydroxytetradecanoyl-[acyl-carrier protein] <=> UDP-3-O-(3-hydroxytetradecanoyl)-N-acetylglucosamine + Acyl carrier protein  (cytoplasm)
   Genes: fig|222.470.peg.5622
   KEGG R04567; MetaNetX MNXR105028

8. UDP-3-O-acetylglucosamine deacetylase, EC 3.5.1.108
   UDP-3-O-(3-hydroxytetradecanoyl)-N-acetylglucosamine + H2O => Acetate + UDP-3-O-(3-hydroxytetradecanoyl)-D-glucosamine  (cytoplasm)
   Genes: fig|222.470.peg.1208
   Rhea 25212, 25209; KEGG R04587; MetaNetX MNXR105110

9. UDP-3-O-(3-hydroxymyristoyl)glucosamine acyltransferase, EC 2.3.1.191
   UDP-3-O-(3-hydroxytetradecanoyl)-D-glucosamine + (R)-3-Hydroxytetradecanoyl-[acyl-carrier protein] => H+ + UDP-2,3-bis(3-hydroxytetradecanoyl)glucosamine + Acyl carrier protein  (cytoplasm)
   Genes: fig|222.470.peg.5620
   KEGG R04550; MetaNetX MNXR105007

10. UDP-sugar hydrolase, EC 3.6.1.54
   UDP-2,3-bis(3-hydroxytetradecanoyl)glucosamine + H2O => 2 H+ + UMP + 2,3-Bis(3-hydroxytetradecanoyl)-beta-D-glucosaminyl 1-phosphate  (cytoplasm)
   Genes: fig|222.470.peg.188
   Rhea 25216, 25215; KEGG R04549; MetaNetX MNXR105170

11. Lipid A disaccaride synthase, EC 2.4.1.182
   2,3-Bis(3-hydroxytetradecanoyl)-beta-D-glucosaminyl 1-phosphate + UDP-2,3-bis(3-hydroxytetradecanoyl)glucosamine => H+ + Lipid A Disaccharide + UDP  (cytoplasm)
   Genes: fig|222.470.peg.5623
   Rhea 22668, 22669; KEGG R04606; MetaNetX MNXR101119

12. Tetraacyldisaccharide 4'kinase, EC 2.7.1.130
   ATP + Lipid A Disaccharide => H+ + ADP + 2,3,2'3'-Tetrakis(beta-hydroxymyristoyl)-D-glucosaminyl-1,6-beta-D-glucosamine 1,4'-bisphosphate  (cytoplasm)
   Genes: fig|222.470.peg.5157
   Rhea 20702, 20701; KEGG R04657; MetaNetX MNXR104762

13. Endotoxin Synthesis (myristoyl transferase), EC 2.3.1.243
   KDO(2)-lipid IV(A) with laurate + Myristoyl-ACP (n-C14:0ACP) => KDO(2)-lipid (A) + Acyl carrier protein  (cytoplasm)
   Genes: fig|222.470.peg.2251
   MetaNetX MNXR97901

14. Lipid A transport via ABC system (periplasm)
   KDO(2)-lipid (A) [cytoplasm] + ATP [cytoplasm] + H2O [cytoplasm] => H+ [cytoplasm] + ADP [cytoplasm] + Phosphate [cytoplasm] + KDO(2)-lipid (A) [periplasm]
   Genes: fig|222.470.peg.3868
   Rhea 35251, 35254; MetaNetX MNXR101082

15. Lipid A transport via ABC system (periplasm to extracellular)
   KDO(2)-lipid (A) [periplasm] + ATP [cytoplasm] + H2O [cytoplasm] => H+ [cytoplasm] + ADP [cytoplasm] + Phosphate [cytoplasm] + KDO(2)-lipid (A) [extracellular]
   Genes: (fig|222.470.peg.430 or fig|222.470.peg.430) and fig|222.470.peg.2364 and fig|222.470.peg.2365 and fig|222.470.peg.3437 and fig|222.470.peg.1434 and fig|222.470.peg.2366 and fig|222.470.peg.1144
   MetaNetX MNXR101083

16. Lipid A:hexadecanoate transferase (n-C16:0) (extracellular membrane)
   H+ + KDO(2)-lipid (A) + Hexadecanoate (n-C16:0) => Hepta-acylated KDO(2)-lipid (A) + H2O  (extracellular)
   Genes: fig|222.470.peg.1196
   MetaNetX MNXR101079

17. Heptosyltransferase I (LPS core synthesis), EC 2.4
   ADP-L-glycero-D-manno-heptose + KDO(2)-lipid (A) => H+ + Heptosyl-kdo2-lipidA + ADP  (cytoplasm)
   Genes: fig|222.470.peg.2217
   Rhea 28404, 28405; MetaNetX MNXR100602

18. Endotoxin Synthesis (palmitoleoyl ACP)
   Cis-hexadec-9-enoyl-[acyl-carrier protein] (n-C16:1) + KDO(2)-lipid IV(A) => KDO(2)-lipid IV(A) with palmitoleoyl + Acyl carrier protein  (cytoplasm)
   Genes: fig|222.470.peg.2251
   MetaNetX MNXR97903

19. Endotoxin Synthesis (myristoyl transferase)
   KDO(2)-lipid IV(A) with palmitoleoyl + Myristoyl-ACP (n-C14:0ACP) => Cold adapted KDO(2)-lipid (A) + Acyl carrier protein  (cytoplasm)
   Genes: fig|222.470.peg.2251
   MetaNetX MNXR97904

20. Lipid (cold) A transport via ABC system (periplasm)
   ATP [cytoplasm] + H2O [cytoplasm] + Cold adapted KDO(2)-lipid (A) [cytoplasm] => H+ [cytoplasm] + Cold adapted KDO(2)-lipid (A) [periplasm] + ADP [cytoplasm] + Phosphate [cytoplasm]
   Genes: fig|222.470.peg.3868
   MetaNetX MNXR101077

21. Cold lipid A transport via ABC system (periplasm to extracellular)
   Cold adapted KDO(2)-lipid (A) [periplasm] + ATP [cytoplasm] + H2O [cytoplasm] => H+ [cytoplasm] + ADP [cytoplasm] + Cold adapted KDO(2)-lipid (A) [extracellular] + Phosphate [cytoplasm]
   Genes: fig|222.470.peg.2364
   MetaNetX MNXR96766

22. Glucosyltransferase I (LPS core synthesis)
   Inner core oligosaccharide lipid A (E coli) + UDPglucose => H+ + Glucosyl-inner core oligosaccharide lipid A + UDP  (cytoplasm)
   Genes: fig|222.470.peg.3859
   MetaNetX MNXR143137

23. Glucosyltransferase III (LPS core synthesis)
   Glucosyl-galactosyl-glucosyl-inner core oligosaccharide lipid A + UDPglucose => H+ + Glucosyl-glucosyl-galactosyl-glucosyl-inner core oligosaccharide lipid A + UDP  (cytoplasm)
   Genes: fig|222.470.peg.3861
   MetaNetX MNXR143139

24. Heptosyltransferase IV (LPS core synthesis), EC 2.4.1.56
   ADP-L-glycero-D-manno-heptose + Glucosyl-glucosyl-galactosyl-glucosyl-inner core oligosaccharide lipid A => H+ + ADP + Core oligosaccharide lipid A  (cytoplasm)
   Genes: fig|222.470.peg.3963
   MetaNetX MNXR100607

25. Core oligosaccharide lipid A transport via ABC system (periplasm)
   ATP [cytoplasm] + H2O [cytoplasm] + Core oligosaccharide lipid A [cytoplasm] => H+ [cytoplasm] + ADP [cytoplasm] + Phosphate [cytoplasm] + Core oligosaccharide lipid A [periplasm]
   Genes: fig|222.470.peg.3868
   MetaNetX MNXR96844

26. Core oligosaccharide lipid A transport via ABC system (periplasm to extracellular)
   ATP [cytoplasm] + Core oligosaccharide lipid A [periplasm] + H2O [cytoplasm] => H+ [cytoplasm] + ADP [cytoplasm] + Phosphate [cytoplasm] + Core oligosaccharide lipid A [extracellular]
   Genes: (fig|222.470.peg.430 or fig|222.470.peg.430) and fig|222.470.peg.2364 and fig|222.470.peg.2365 and fig|222.470.peg.3437 and fig|222.470.peg.1434 and fig|222.470.peg.2366 and fig|222.470.peg.1144
   MetaNetX MNXR96845

27. Core oligosaccharide lipid A:hexadecanoate transferase (n-C16:0) (extracellular membrane)
   H+ + Core oligosaccharide lipid A + Hexadecanoate (n-C16:0) => Hepta-acylated core oligosaccharide lipid A (E. coli) + H2O  (extracellular)
   Genes: fig|222.470.peg.1196
   MetaNetX MNXR101078

28. Enterobacterial common antigen transferase (flippase, cytoplasm to periplasm)
   Undecaprenyl-diphospho N-acetylglucosamine-N-acetylmannosaminuronate-N-acetamido-4,6-dideoxy-D-galactose [cytoplasm] => Undecaprenyl-diphospho N-acetylglucosamine-N-acetylmannosaminuronate-N-acetamido-4,6-dideoxy-D-galactose [periplasm]
   Genes: fig|222.470.peg.2272
   MetaNetX MNXR97878

29. Undecaprenyl phosphate-L-Ara4FN transferase
   Uridine 5''-diphospho-{beta}-4-deoxy-4-formamido-L-arabinose + Undecaprenyl phosphate => Undecaprenyl phosphate-4-amino-4-formyl-L-arabinose + UDP  (cytoplasm)
   Genes: fig|222.470.peg.1287
   MetaNetX MNXR105133

30. KDO(2)-lipid IV A transport via ABC system (periplasm to extracellular)
   ATP [cytoplasm] + KDO(2)-lipid IV(A) [periplasm] + H2O [cytoplasm] => H+ [cytoplasm] + ADP [cytoplasm] + Phosphate [cytoplasm] + KDO(2)-lipid IV(A) [extracellular]
   Genes: fig|222.470.peg.2364
   MetaNetX MNXR100900

31. Arabinose modified core oligosaccharide lipid A transport via ABC system (periplasm to extracellular)
   ATP [cytoplasm] + 4-Amino-4-deoxy-L-arabinose modified core oligosaccharide lipid A [periplasm] + H2O [cytoplasm] => H+ [cytoplasm] + ADP [cytoplasm] + Phosphate [cytoplasm] + 4-Amino-4-deoxy-L-arabinose modified core oligosaccharide lipid A [extracellular]
   Genes: fig|222.470.peg.2364
   MetaNetX MNXR95378

32. Enterobacterial common antigen (x4) core oligosaccharide lipid A transport via ABC system (periplasm to extracellular)
   ATP [cytoplasm] + (enterobacterial common antigen)x4 core oligosaccharide lipid A [periplasm] + H2O [cytoplasm] => H+ [cytoplasm] + ADP [cytoplasm] + Phosphate [cytoplasm] + (enterobacterial common antigen)x4 core oligosaccharide lipid A [extracellular]
   Genes: fig|222.470.peg.3668
   MetaNetX MNXR97871

33. Core oligosaccharide lipid A diphosphate transport via ABC system (periplasm to extracellular)
   Core oligosaccharide lipid A diphosphate [periplasm] + ATP [cytoplasm] + H2O [cytoplasm] => H+ [cytoplasm] + ADP [cytoplasm] + Phosphate [cytoplasm] + Core oligosaccharide lipid A diphosphate [extracellular]
   Genes: fig|222.470.peg.2364
   MetaNetX MNXR96843

34. O16 antigen (x4) core oligosaccharide lipid A transport via ABC system (periplasm to extracellular)
   ATP [cytoplasm] + H2O [cytoplasm] + (O16 antigen)x4 core oligosaccharide lipid A [periplasm] => H+ [cytoplasm] + (O16 antigen)x4 core oligosaccharide lipid A [extracellular] + ADP [cytoplasm] + Phosphate [cytoplasm]
   Genes: (fig|222.470.peg.430 or fig|222.470.peg.430) and fig|222.470.peg.2364 and fig|222.470.peg.2365 and fig|222.470.peg.3437 and fig|222.470.peg.1434 and fig|222.470.peg.2366 and fig|222.470.peg.1144
   MetaNetX MNXR102075

35. Phosphoethanolamine lipid A transport via ABC system (periplasm to extracellular)
   ATP [cytoplasm] + Phosphoethanolamine KDO(2)-lipid (A) [periplasm] + H2O [cytoplasm] => H+ [cytoplasm] + ADP [cytoplasm] + Phosphate [cytoplasm] + Phosphoethanolamine KDO(2)-lipid (A) [extracellular]
   Genes: fig|222.470.peg.2015
   MetaNetX MNXR97922

36. Sedoheptulose 7-phosphate isomerase, EC 5.3.1.28
   Sedoheptulose 7-phosphate => D-Glycero-D-manno-heptose 7-phosphate  (cytoplasm)
   Genes: fig|222.470.peg.2352
   KEGG R05645, R09768; MetaNetX MNXR139387

37. D-glycero-D-manno-heptose 7-phosphate kinase
   ATP + D-Glycero-D-manno-heptose 7-phosphate => H+ + ADP + D-Glycero-D-manno-heptose 1,7-bisphosphate  (cytoplasm)
   Genes: fig|222.470.peg.3580
   MetaNetX MNXR143147

38. D-glycero-D-manno-heptose 1,7-bisphosphate phosphatase
   H2O + D-Glycero-D-manno-heptose 1,7-bisphosphate => Phosphate + D-Glycero-D-manno-heptose 1-phosphate  (cytoplasm)
   Genes: fig|222.470.peg.1132
   MetaNetX MNXR100380

39. D-glycero-D-manno-hepose 1-phosphate adenyltransferase, EC 2.7.7.70
   H+ + ATP + D-Glycero-D-manno-heptose 1-phosphate => Diphosphate + ADP-D-glycero-D-manno-heptose  (cytoplasm)
   Genes: fig|222.470.peg.1555 or fig|222.470.peg.3580
   Rhea 27468, 27466; KEGG R05644; MetaNetX MNXR100378

40. ADP-D-glycero-D-manno-heptose epimerase, EC 5.1.3.20
   ADP-D-glycero-D-manno-heptose => ADP-L-glycero-D-manno-heptose  (cytoplasm)
   Genes: fig|222.470.peg.3581
   Rhea 17579, 17578; KEGG R05176; MetaNetX MNXR95551

41. Heptosyltransferase III (LPS core synthesis)
   ADP-L-glycero-D-manno-heptose + Phospho-heptosyl-heptosyl-kdo2-lipidA => Heptosyl-phospho-heptosyl-heptosyl-kdo2-lipidA + H+ + ADP  (cytoplasm)
   Genes: fig|222.470.peg.2217
   MetaNetX MNXR100606

Subsystem: Lipopolysaccharide Biosynthesis / Recycling